Pathway: Arginine and proline metabolism - Wolbachia endosymbiont of Drosophila melanogaster
KEGG pathway wol00330
Organism: Wolbachia endosymbiont of Drosophila melanogaster (Prokaryotes > Bacteria > Alphaproteobacteria > Wolbachia)
Projected from a reference pathway through KEGG orthologs, so not all of it need apply to this organism.
Class: Metabolism > Amino acid metabolism

[Proline degradation, proline => glutamate (module M00970, complete in this genome)]
Step 1: L-Proline => (S)-1-Pyrroline-5-carboxylate. L-Proline + Quinone <=> (S)-1-Pyrroline-5-carboxylate + Hydroquinone (R01253, EC 1.5.5.2). Catalysed by RHH-type transcriptional regulator, proline utilization regulon repressor / proline dehydrogenase / delta 1-pyrroline-5-carboxylate dehydrogenase: putA (WD_0103).
Step 2: (S)-1-Pyrroline-5-carboxylate <=> L-Glutamate 5-semialdehyde. L-Glutamate 5-semialdehyde <=> (S)-1-Pyrroline-5-carboxylate + H2O (R03314). Non-enzymatic.
Step 3: L-Glutamate 5-semialdehyde => L-Glutamate. L-Glutamate 5-semialdehyde + NADP+ + H2O <=> L-Glutamate + NADPH + H+ (R13148, EC 1.2.1.88). Catalysed by RHH-type transcriptional regulator, proline utilization regulon repressor / proline dehydrogenase / delta 1-pyrroline-5-carboxylate dehydrogenase: putA.

[Further reactions]
  L-Glutamate 5-semialdehyde => L-Glutamate. L-Glutamate 5-semialdehyde + NAD+ + H2O <=> L-Glutamate + NADH + H+ (R00245, EC 1.2.1.88). Catalysed by RHH-type transcriptional regulator, proline utilization regulon repressor / proline dehydrogenase / delta 1-pyrroline-5-carboxylate dehydrogenase: putA.
  (S)-1-Pyrroline-5-carboxylate => L-Glutamate. (S)-1-Pyrroline-5-carboxylate + NAD+ + 2 H2O <=> L-Glutamate + NADH + H+ (R00707, EC 1.2.1.88). Catalysed by RHH-type transcriptional regulator, proline utilization regulon repressor / proline dehydrogenase / delta 1-pyrroline-5-carboxylate dehydrogenase: putA.
  L-4-Hydroxyglutamate semialdehyde => L-erythro-4-Hydroxyglutamate. L-erythro-4-Hydroxyglutamate + NADH + H+ <=> L-4-Hydroxyglutamate semialdehyde + NAD+ + H2O (R05051, EC 1.2.1.88). Catalysed by RHH-type transcriptional regulator, proline utilization regulon repressor / proline dehydrogenase / delta 1-pyrroline-5-carboxylate dehydrogenase: putA.
  L-erythro-4-Hydroxyglutamate => (4R)-4-Hydroxy-2-oxoglutarate. L-erythro-4-Hydroxyglutamate + 2-Oxoglutarate <=> (4R)-4-Hydroxy-2-oxoglutarate + L-Glutamate (R05052, EC 2.6.1.1). Catalysed by aspartate aminotransferase: aspC (WD_1029).
  L-1-Pyrroline-3-hydroxy-5-carboxylate => L-erythro-4-Hydroxyglutamate. L-1-Pyrroline-3-hydroxy-5-carboxylate + NAD+ + 2 H2O <=> L-erythro-4-Hydroxyglutamate + NADH + H+ (R04444, EC 1.2.1.88). Catalysed by RHH-type transcriptional regulator, proline utilization regulon repressor / proline dehydrogenase / delta 1-pyrroline-5-carboxylate dehydrogenase: putA.
  L-1-Pyrroline-3-hydroxy-5-carboxylate => L-erythro-4-Hydroxyglutamate. L-1-Pyrroline-3-hydroxy-5-carboxylate + NADP+ + 2 H2O <=> L-erythro-4-Hydroxyglutamate + NADPH + H+ (R04445, EC 1.2.1.88). Catalysed by RHH-type transcriptional regulator, proline utilization regulon repressor / proline dehydrogenase / delta 1-pyrroline-5-carboxylate dehydrogenase: putA.

[Compounds on the reference map, across all species]
Peptide; S-Adenosyl-L-methionine; Pyruvate; L-Glutamate; Glyoxylate; L-Arginine; L-Ornithine; Urea; Putrescine; L-Proline; Agmatine; Sarcosine; p-Coumaroyl-CoA; Creatine; Spermidine; 4-Aminobutanoate; Feruloyl-CoA; 5-Aminopentanoate; N-Carbamoylputrescine; L-Aspartate 4-semialdehyde; Nitric oxide; 4-Aminobutyraldehyde; Guanidinoacetate; Spermine; D-Proline; Creatinine; Homocarnosine; 1,3-Diaminopropane; 4-Guanidinobutanoate; N-Carbamoylsarcosine; 5-Amino-2-oxopentanoic acid; S-Adenosylmethioninamine; Hydroxyproline; L-Glutamate 5-semialdehyde; N-Acetyl-L-glutamate 5-semialdehyde; Nopaline; Phosphocreatine; N-Methylhydantoin; 4-Guanidinobutanal; N-Acetylputrescine; 4-Acetamidobutanoate; 4-Guanidinobutanamide; Phosphoguanidinoacetate; L-Glutamyl 5-phosphate; N2-Succinyl-L-arginine; Norspermidine; N2-Succinyl-L-ornithine; 1-Pyrroline-2-carboxylate; 5-Guanidino-2-oxopentanoate; (S)-1-Pyrroline-5-carboxylate; Octopine; L-1-Pyrroline-3-hydroxy-5-carboxylate; trans-3-Hydroxy-L-proline; N-Succinyl-L-glutamate; N-Succinyl-L-glutamate 5-semialdehyde; N(omega)-Hydroxyarginine; N4-Acetylaminobutanal; L-4-Hydroxyglutamate semialdehyde; L-Arginine phosphate; (4R)-4-Hydroxy-2-oxoglutarate; L-erythro-4-Hydroxyglutamate; Feruloylputrescine; gamma-L-Glutamylputrescine; gamma-Glutamyl-gamma-aminobutyraldehyde; 4-(L-gamma-Glutamylamino)butanoate; Carboxyspermidine; Carboxynorspermidine; p-Coumaroylputrescine; cis-3-Hydroxy-L-proline; N1-(3-Aminopropyl)agmatine; N1-[(S)-3-amino-3-carboxypropyl]agmatine

[Modules complete in this genome]
  Proline degradation, proline => glutamate (M00970)

[Related pathways]
  Citrate cycle (TCA cycle); Arginine biosynthesis; Alanine, aspartate and glutamate metabolism; Glycine, serine and threonine metabolism; Cysteine and methionine metabolism; Lysine degradation; D-Amino acid metabolism; Glutathione metabolism; Glyoxylate and dicarboxylate metabolism; Pantothenate and CoA biosynthesis
